Cardiolipin Biosynthesis CL(a-13:0/14:0/16:0/i-19:0) (SMP0230579)

Organism: Homo sapiens
Category: Metabolite Pathway / Metabolic

Description
Cardiolipin (CL) is an important component of the inner mitochondrial membrane where it constitutes about 20% of the total lipid composition. It is essential for the optimal function of numerous enzymes that are involved in mitochondrial energy metabolism (Wikipedia). Cardiolipin biosynthesis occurs mainly in the mitochondria, but there also exists an alternative synthesis route for CDP-diacylglycerol that takes place in the endoplasmic reticulum. This second route may supplement this pathway. All membrane-localized enzymes are coloured dark green in the image. First, dihydroxyacetone phosphate (or glycerone phosphate) from glycolysis is used by the cytosolic enzyme glycerol-3-phosphate dehydrogenase [NAD(+)] to synthesize sn-glycerol 3-phosphate. Second, the mitochondrial outer membrane enzyme glycerol-3-phosphate acyltransferase esterifies an acyl-group to the sn-1 position of sn-glycerol 3-phosphate to form 1-acyl-sn-glycerol 3-phosphate (lysophosphatidic acid or LPA). Third, the enzyme 1-acyl-sn-glycerol-3-phosphate acyltransferase converts LPA into phosphatidic acid (PA or 1,2-diacyl-sn-glycerol 3-phosphate) by esterifying an acyl-group to the sn-2 position of the glycerol backbone. PA is then transferred to the inner mitochondrial membrane to continue cardiolipin synthesis. Fourth, magnesium-dependent phosphatidate cytidylyltransferase catalyzes the conversion of PA into CDP-diacylglycerol. Fifth, CDP-diacylglycerol--glycerol-3-phosphate 3-phosphatidyltransferase synthesizes phosphatidylglycerophosphate (PGP). Sixth, phosphatidylglycerophosphatase and protein-tyrosine phosphatase dephosphorylates PGP to form phosphatidylglycerol (PG). Last, cardiolipin synthase catalyzes the synthesis of cardiolipin by transferring a phosphatidyl group from a second CDP-diacylglycerol to PG. It requires a divalent metal cation cofactor.

Reactions among these elements
1. Dihydroxyacetone phosphate + NADH => Glycerol 3-phosphate + NAD; enzyme: Glycerol-3-phosphate dehydrogenase [NAD(+)], cytoplasmic (GPD1)
2. Anteisotridecanoyl-CoA + Glycerol 3-phosphate => Coenzyme A + LysoPA(a-13:0/0:0); enzyme: Glycerol-3-phosphate acyltransferase (GPAM)

Proteins
Glycerol-3-phosphate dehydrogenase [NAD(+)], cytoplasmic (GPD1, P21695); 1-Acyl-sn-glycerol-3-phosphate acyltransferase epsilon (AGPAT5, Q9NUQ2); Phosphatidate cytidylyltransferase 2 (CDS2, O95674); CDP-diacylglycerol--glycerol-3-phosphate 3-phosphatidyltransferase, mitochondrial (PGS1, Q32NB8); Phosphatidylglycerophosphatase and protein-tyrosine phosphatase 1 (PTPMT1, Q8WUK0); Cardiolipin synthase (CRLS1, Q9UJA2); Glycerol-3-phosphate acyltransferase

Genes in the diagram
GPAM

Metabolites
Anteisotridecanoyl-CoA; CDP-DG(16:0/i-19:0); Coenzyme A; Cytidine monophosphate; Cytidine triphosphate; Dihydroxyacetone phosphate; Glycerol 3-phosphate; Hydrogen Ion; LysoPA(a-13:0/0:0); NAD; NADH; PG(16:0/16:0); Phosphate; Pyrophosphate; Tetradecanoyl-CoA ; Water

References
PMID 16678169, PMID 21173190, PMID 22409430, PMID 16460752, PMID 24549054, PMID 7772607, PMID 14702039, PMID 17974005